Glycine, serine and threonine metabolism in Lacticaseibacillus casei
Subsystem of Lactobacillus casei strain DPC6800 (Tjmoutinho/Lactobacillus), a genome-scale metabolic model of Lacticaseibacillus casei. It holds 20 reactions and 22 genes.
The model file names no subsystems; reactions are grouped by the subsystem or pathway that their identifiers have in BiGG, VMH, KEGG or MetaCyc, so a group may be only a fragment of its pathway.

1. ATP:L-aspartate 4-phosphotransferase (rxn00337_c), EC 2.7.2.4
   ATP + L-Aspartate <-> ADP + 4-Phospho-L-aspartate  (cytosol)
   Genes: 1582__SBML_DOT/SBML_DOT__peg_._1734 or 1582__SBML_DOT/SBML_DOT__peg_._2118

2. L-Aspartate-4-semialdehyde:NADP+ oxidoreductase (phosphorylating) (rxn01643_c), EC 1.2.1.11
   NADPH + H+ + 4-Phospho-L-aspartate -> NADP + Phosphate + L-Aspartate4-semialdehyde  (cytosol)
   Genes: 1582__SBML_DOT/SBML_DOT__peg_._2116 or 1582__SBML_DOT/SBML_DOT__peg_._2116

3. L-Homoserine:NAD+ oxidoreductase (rxn01301_c), EC 1.1.1.3
   NAD + L-Homoserine <-> NADH + H+ + L-Aspartate4-semialdehyde  (cytosol)
   Genes: 1582__SBML_DOT/SBML_DOT__peg_._1733 or 1582__SBML_DOT/SBML_DOT__peg_._1733

4. L-Homoserine:NADP+ oxidoreductase (rxn01302_c), EC 1.1.1.3
   NADP + L-Homoserine <-> NADPH + H+ + L-Aspartate4-semialdehyde  (cytosol)
   Genes: 1582__SBML_DOT/SBML_DOT__peg_._1733 or 1582__SBML_DOT/SBML_DOT__peg_._1733

5. ATP:(R)-glycerate 3-phosphotransferase (rxn01102_c), EC 2.7.1.31
   ATP + Glycerate <-> ADP + H+ + 3-Phosphoglycerate  (cytosol)
   Genes: 1582__SBML_DOT/SBML_DOT__peg_._851

6. 3-Phospho-D-glycerate:NAD+ 2-oxidoreductase (rxn01101_c), EC 1.1.1.95
   NAD + 3-Phosphoglycerate <-> NADH + H+ + 3-Phosphonooxypyruvate  (cytosol)
   Genes: 1582__SBML_DOT/SBML_DOT__peg_._2542 or 1582__SBML_DOT/SBML_DOT__peg_._2543

7. D-Glycerate:NADP+ 2-oxidoreductase (rxn01013_c), EC 1.1.1.79, 1.1.1.81
   NADP + Glycerate <-> NADPH + H+ + Hydroxypyruvate  (cytosol)
   Genes: 1582__SBML_DOT/SBML_DOT__peg_._162 or 1582__SBML_DOT/SBML_DOT__peg_._162

8. D-Glycerate:NAD+ 2-oxidoreductase (rxn01011_c), EC 1.1.1.26, 1.1.1.29, 1.1.1.81
   NAD + Glycerate <-> NADH + H+ + Hydroxypyruvate  (cytosol)
   Genes: 1582__SBML_DOT/SBML_DOT__peg_._162 or 1582__SBML_DOT/SBML_DOT__peg_._162 or 1582__SBML_DOT/SBML_DOT__peg_._162

9. ATP:L-homoserine O-phosphotransferase (rxn01300_c), EC 2.7.1.39
   ATP + L-Homoserine <-> ADP + H+ + O-Phospho-L-homoserine  (cytosol)
   Genes: 1582__SBML_DOT/SBML_DOT__peg_._1731

10. O-phospho-L-homoserine phosphate-lyase (adding water;L-threonine-forming) (rxn01069_c), EC 4.2.3.1, 4.2.99.2
   H2O + O-Phospho-L-homoserine -> Phosphate + L-Threonine  (cytosol)
   Genes: 1582__SBML_DOT/SBML_DOT__peg_._1732

11. L-threonine ammonia-lyase (2-oxobutanoate-forming) (rxn00737_c), EC 4.3.1.19
   L-Threonine -> NH3 + 2-Oxobutyrate  (cytosol)
   Genes: 1582__SBML_DOT/SBML_DOT__peg_._667

12. L-Arginine:glycine amidinotransferase (rxn00404_c), EC 2.1.4.1
   Glycine + L-Arginine <-> Ornithine + Glycocyamine  (cytosol)
   Genes: 1582__SBML_DOT/SBML_DOT__peg_._463

13. rxn12191 (rxn12191_c), EC 1.1.1.-, 1.1.1.1
   NADP + Choline <-> NADPH + H+ + Betaine aldehyde  (cytosol)
   Genes: 1582__SBML_DOT/SBML_DOT__peg_._3224 or 1582__SBML_DOT/SBML_DOT__peg_._707

14. choline dehydrogenase (rxn10770_c), EC 1.1.1.1
   NAD + Choline <-> NADH + H+ + Betaine aldehyde  (cytosol)
   Genes: 1582__SBML_DOT/SBML_DOT__peg_._3224 or 1582__SBML_DOT/SBML_DOT__peg_._707

15. L-cystathionine cysteine-lyase (deaminating; 2-oxobutanoate-forming) (rxn00742_c), EC 4.4.1.1
   H2O + Cystathionine -> NH3 + L-Cysteine + 2-Oxobutyrate  (cytosol)
   Genes: 1582__SBML_DOT/SBML_DOT__peg_._870

16. L-serine ammonia-lyase (rxn00165_c), EC 4.2.1.13, 4.3.1.17, 4.3.1.19
   L-Serine -> NH3 + Pyruvate  (cytosol)
   Genes: 1582__SBML_DOT/SBML_DOT__peg_._1876 and 1582__SBML_DOT/SBML_DOT__peg_._1877

17. dihydrolipoylprotein:NAD+ oxidoreductase (rxn06493_c), EC 1.8.1.4
   NAD + Dihydrolipolprotein <-> NADH + H+ + Lipoylprotein  (cytosol)
   Genes: 1582__SBML_DOT/SBML_DOT__peg_._1851 or 1582__SBML_DOT/SBML_DOT__peg_._1851

18. 5,10-Methylenetetrahydrofolate:glycine hydroxymethyltransferase (rxn00692_c), EC 2.1.2.1
   H2O + Glycine + 5-10-Methylenetetrahydrofolate <-> L-Serine + Tetrahydrofolate  (cytosol)
   Genes: 1582__SBML_DOT/SBML_DOT__peg_._1833

19. L-serine hydro-lyase [adding 1-C-(indol-3-yl)glycerol 3-phosphate; L-tryptophan and glyceraldehyde-3-phosphate-forming] (rxn01964_c), EC 4.2.1.20
   L-Serine + Indoleglycerol phosphate -> H2O + L-Tryptophan + Glyceraldehyde3-phosphate  (cytosol)
   Genes: 1582__SBML_DOT/SBML_DOT__peg_._1477 and 1582__SBML_DOT/SBML_DOT__peg_._1478

20. S-aminomethyldihydrolipoylprotein:(6S)-tetrahydrofolate aminomethyltransferase (ammonia-forming) (rxn06600_c), EC 2.1.2.10
   Tetrahydrofolate + S-Aminomethyldihydrolipoylprotein -> NH3 + 5-10-Methylenetetrahydrofolate + Dihydrolipolprotein  (cytosol)
   Genes: 1582__SBML_DOT/SBML_DOT__peg_._1851 or 1582__SBML_DOT/SBML_DOT__peg_._2825